Cardiolipin Biosynthesis CL(18:1(9Z)/14:0/20:5(5Z,8Z,11Z,14Z,17Z)/16:0) (SMP0213984)

Organism: Homo sapiens
Category: Metabolic

Summary
Cardiolipin (CL) is an important component of the inner mitochondrial membrane where it constitutes about 20% of the total lipid composition. It is essential for the optimal function of numerous enzymes that are involved in mitochondrial energy metabolism (Wikipedia). Cardiolipin biosynthesis occurs mainly in the mitochondria, but there also exists an alternative synthesis route for CDP-diacylglycerol that takes place in the endoplasmic reticulum. This second route may supplement this pathway. All membrane-localized enzymes are coloured dark green in the image. First, dihydroxyacetone phosphate (or glycerone phosphate) from glycolysis is used by the cytosolic enzyme glycerol-3-phosphate dehydrogenase [NAD(+)] to synthesize sn-glycerol 3-phosphate. Second, the mitochondrial outer membrane enzyme glycerol-3-phosphate acyltransferase esterifies an acyl-group to the sn-1 position of sn-glycerol 3-phosphate to form 1-acyl-sn-glycerol 3-phosphate (lysophosphatidic acid or LPA). Third, the enzyme 1-acyl-sn-glycerol-3-phosphate acyltransferase converts LPA into phosphatidic acid (PA or 1,2-diacyl-sn-glycerol 3-phosphate) by esterifying an acyl-group to the sn-2 position of the glycerol backbone. PA is then transferred to the inner mitochondrial membrane to continue cardiolipin synthesis. Fourth, magnesium-dependent phosphatidate cytidylyltransferase catalyzes the conversion of PA into CDP-diacylglycerol. Fifth, CDP-diacylglycerol--glycerol-3-phosphate 3-phosphatidyltransferase synthesizes phosphatidylglycerophosphate (PGP). Sixth, phosphatidylglycerophosphatase and protein-tyrosine phosphatase dephosphorylates PGP to form phosphatidylglycerol (PG). Last, cardiolipin synthase catalyzes the synthesis of cardiolipin by transferring a phosphatidyl group from a second CDP-diacylglycerol to PG. It requires a divalent metal cation cofactor.

Proteins
Glycerol-3-phosphate dehydrogenase [NAD(+)], cytoplasmic (GPD1, P21695); 1-Acyl-sn-glycerol-3-phosphate acyltransferase epsilon (AGPAT5, Q9NUQ2); Phosphatidate cytidylyltransferase 2 (CDS2, O95674); CDP-diacylglycerol--glycerol-3-phosphate 3-phosphatidyltransferase, mitochondrial (PGS1, Q32NB8); Phosphatidylglycerophosphatase and protein-tyrosine phosphatase 1 (PTPMT1, Q8WUK0); Cardiolipin synthase (CRLS1, Q9UJA2); Glycerol-3-phosphate acyltransferase

Genes in the diagram
GPAM

Metabolites
CDP-DG(18:1(9Z)/14:0); Coenzyme A; Cytidine monophosphate; Cytidine triphosphate; Dihydroxyacetone phosphate; Glycerol 3-phosphate; Hydrogen Ion; LysoPA(18:1(9Z)/0:0); NAD; NADH; Oleoyl-CoA; PA(18:1(9Z)/14:0); PG(16:0/16:0); PGP(18:1(9Z)/14:0); Phosphate; Pyrophosphate; Tetradecanoyl-CoA ; Water

Reactions among these elements
1. Dihydroxyacetone phosphate + NADH => Glycerol 3-phosphate + NAD; catalysed by Glycerol-3-phosphate dehydrogenase [NAD(+)], cytoplasmic (GPD1)
2. Oleoyl-CoA + Glycerol 3-phosphate => Coenzyme A + LysoPA(18:1(9Z)/0:0); catalysed by Glycerol-3-phosphate acyltransferase (GPAM), glycerol-3-phosphate acyltransferase

References
PMID 16678169, PMID 21173190, PMID 22409430, PMID 18238778, PMID 16460752, PMID 24549054, PMID 7772607, PMID 14702039, PMID 17974005